Urea cycle in Salmonella enterica subsp enterica serovar Montevideo str CT 02035320
Subsystem of AGORA2 Salmonella enterica subsp enterica serovar Montevideo str CT 02035320, a genome-scale metabolic model of Salmonella enterica subsp enterica serovar Montevideo str CT 02035320, version 2.01. It holds 7 reactions and 10 genes.

- Acetyl-CoA + L-glutamate → N-acetyl-L-glutamate(2-) + CoA + H+ in the cytosol. N-acetylglutamate synthase (EC 2.3.1.1), encoded by 984242.3.1379_1.peg.
- N(2)-acetyl-L-ornithine + H2O ⇌ Acetate + Ornithine in the cytosol. Acetylornithine deacetylase, reversible (EC 3.5.1.14, 3.5.1.16), encoded by 984242.3.1855_10.peg or 984242.3.3273_14.peg or 984242.3.3405_8.peg.
- Carbamoyl phosphate + Ornithine ⇌ L-citrulline + H+ + phosphate in the cytosol. ornithine carbamoyltransferase (EC 2.1.3.3), encoded by 984242.3.3513_21.peg or 984242.3.3519_21.peg.
- H+ + Ornithine → CO2 + Putrescine in the cytosol. Ornithine Decarboxylase (EC 4.1.1.17), encoded by QX46_RS04620 or QX46_RS06120.
- S-Adenosylmethioninamine + Putrescine → 5-Methylthioadenosine + H+ + Spermidine in the cytosol. Spermidine Synthase (EC 2.5.1.16), encoded by QX46_RS20250.
- 2-acetamido-5-oxopentanoate + NADP+ + phosphate ⇌ N-acetyl-L-gamma-glutamyl phosphate(3-) + H+ + NADPH in the cytosol. N-acetyl-g-glutamyl-phosphate reductase (EC 1.2.1.38), encoded by 984242.3.2346.peg.
- L-Glutamate 5-semialdehyde → 1-Pyrroline-5-carboxylate + H2O + H+ in the cytosol. L-Glutamate 5-Semialdehyde Dehydratase (Spontaneous), no gene assigned.